tarmod4 (hongzhonglu/AlphaGEM): tRNA metabolism
Organism: Saccharomyces cerevisiae S288C
39 reactions and 38 genes.

- ATP + L-arginine + tRNA(Arg) → AMP + Arg-tRNA(Arg) + diphosphate in the mitochondrion. arginyl-tRNA synthetase (EC 6.1.1.19), encoded by O74781.
- ATP + L-asparagine + tRNA(Asn) → AMP + Asn-tRNA(Asn) + diphosphate in the cytosol. Asparaginyl-tRNA synthetase (EC 6.1.1.22), encoded by O94567 or O74407 or Q9UUE6. PMID 9605503.
- ATP + L-asparagine + tRNA(Asn) → AMP + Asn-tRNA(Asn) + diphosphate in the mitochondrion. asparaginyl-tRNA synthetase, miotchondrial (EC 6.1.1.22), encoded by Q9P6I0 or O94242 or O74407 or O74858. PMID 9605503.
- ATP + L-aspartate + tRNA(Asp) → AMP + Asp-tRNA(Asp) + diphosphate in the cytosol. Aspartyl-tRNA synthetase (EC 6.1.1.12), encoded by O74407 or Q9UUE6. PMID 3902099.
- ATP + L-aspartate + tRNA(Asp) → AMP + Asp-tRNA(Asp) + diphosphate in the mitochondrion. Aspartyl-tRNA synthetase (EC 6.1.1.12), encoded by Q9P6I0 or O94242 or O74407 or O74858. PMID 2668951.
- ATP + L-cysteine + tRNA(Cys) → AMP + Cys-tRNA(Cys) + diphosphate in the cytosol. cysteinyl-tRNA synthetase (EC 6.1.1.16), encoded by Q09860. PMID 9523015.
- ATP + L-glutamine + tRNA(Gln) → AMP + diphosphate + Gln-tRNA(Gln) in the cytosol. glutaminyl-tRNA synthetase (EC 6.1.1.18), encoded by Q9Y7Y8. PMID 2991203.
- ATP + L-glutamate + tRNA(Glu) → AMP + diphosphate + Glu-tRNA(Glu) in the cytosol. glutamyl-tRNA synthetase (EC 6.1.1.17), encoded by Q9Y7Y8 or O13775.
- ATP + L-histidine + tRNA(His) → AMP + diphosphate + His-tRNA(His) in the cytosol. histidyl-tRNA synthetase (EC 6.1.1.21), encoded by O43011 or Q10179 or O13969 or O74765. PMID 1459448.
- ATP + L-histidine + tRNA(His) → AMP + diphosphate + His-tRNA(His) in the mitochondrion. histidyl-tRNA synthetase (EC 6.1.1.21), encoded by O43011 or Q10179 or O13969 or O74765. PMID 1459448.
- ATP + L-isoleucine + tRNA(Ile) → AMP + diphosphate + Ile-tRNA(Ile) in the cytosol. isoleucyl-tRNA synthetase (EC 6.1.1.5), encoded by O14160 or O13651. PMID 7619074.
- ATP + L-isoleucine + tRNA(Ile) → AMP + diphosphate + Ile-tRNA(Ile) in the mitochondrion. isoleucyl-tRNA synthetase (EC 6.1.1.5), encoded by O75005 or Q9USL3. PMID 7607232.
- ATP + L-leucine + tRNA(Leu) → AMP + diphosphate + Leu-tRNA(Leu) in the cytosol. leucyl-tRNA synthetase (EC 6.1.1.4), encoded by Q10490. PMID 9742237.
- ATP + L-leucine + tRNA(Leu) → AMP + diphosphate + Leu-tRNA(Leu) in the mitochondrion. leucyl-tRNA synthetase (EC 6.1.1.4), encoded by O14000 or Q09828. PMID 1990003.
- ATP + L-lysine + tRNA(Lys) → AMP + diphosphate + Lys-tRNA(Lys) in the cytosol. lysyl-tRNA synthetase (EC 6.1.1.6), encoded by O74407 or Q9UUE6. PMID 2903861.
- ATP + L-lysine + tRNA(Lys) → AMP + diphosphate + Lys-tRNA(Lys) in the mitochondrion. lysyl-tRNA synthetase (EC 6.1.1.6), encoded by O74407 or O74858. PMID 2016746.
- ATP + L-methionine + tRNA(Met) → AMP + diphosphate + Met-tRNA(Met) in the cytosol. methionyl-tRNA synthetase (EC 6.1.1.10), encoded by Q9UUF2. PMID 6304034.
- ATP + L-methionine + tRNA(Met) → AMP + diphosphate + Met-tRNA(Met) in the mitochondrion. methionyl-tRNA synthetase (EC 6.1.1.10), encoded by O14000. PMID 2645139.
- 10-formyl-THF + Met-tRNA(Met) → fMet-tRNA(fMet) + H+ + THF in the mitochondrion. methionyl-tRNA formyltransferase (EC 2.1.2.9), encoded by Q9UTG6. alternative MetaNetX ID MNXR124973 (PR #220)
- ATP + L-phenylalanine + tRNA(Phe) → AMP + diphosphate + Phe-tRNA(Phe) in the cytosol. phenylalanyl-tRNA synthetase (EC 6.1.1.20), encoded by O42870 and O42849. PMID 3049607.
- ATP + L-phenylalanine + tRNA(Phe) → AMP + diphosphate + Phe-tRNA(Phe) in the mitochondrion. phenylalanyl-tRNA synthetase (EC 6.1.1.20), encoded by O74952. PMID 3029120.
- ATP + L-proline + tRNA(Pro) → AMP + diphosphate + Pro-tRNA(Pro) in the cytosol. prolyl-tRNA synthetase (EC 6.1.1.15), encoded by O60155. model.S(601,719) curated (PR #222)
- ATP + L-serine + tRNA(Ser) → AMP + diphosphate + Ser-tRNA(Ser) in the cytosol. seryl-tRNA synthetase (EC 6.1.1.11), encoded by O14018 or Q9UTB2. PMID 3031581.
- ATP + L-threonine + tRNA(Thr) → AMP + diphosphate + Thr-tRNA(Thr) in the cytosol. threonyl-tRNA synthetase (EC 6.1.1.3), encoded by P87144. PMID 2995918.
- ATP + L-threonine + tRNA(Thr) → AMP + diphosphate + Thr-tRNA(Thr) in the mitochondrion. threonyl-tRNA synthetase (EC 6.1.1.3), encoded by Q10179 or O43011 or O13969 or O74765. PMID 2999113.
- ATP + L-tryptophan + tRNA(Trp) → AMP + diphosphate + Trp-tRNA(Trp) in the cytosol. tryptophanyl-tRNA synthetase (EC 6.1.1.2), encoded by Q09692. PMID 9046085.
- ATP + L-tryptophan + tRNA(Trp) → AMP + diphosphate + Trp-tRNA(Trp) in the mitochondrion. tryptophanyl-tRNA synthetase (EC 6.1.1.2), encoded by O42875. PMID 2999114.
- ATP + L-tyrosine + tRNA(Tyr) → AMP + diphosphate + Tyr-tRNA(Tyr) in the mitochondrion. tyrosyl-tRNA synthetase (EC 6.1.1.1), encoded by O74890. PMID 3315228.
- ATP + L-valine + tRNA(Val) → AMP + diphosphate + Val-tRNA(Val) in the cytosol. valyl-tRNA synthetase (EC 6.1.1.9), encoded by O75005. PMID 3294828.
- ATP + L-valine + tRNA(Val) → AMP + diphosphate + Val-tRNA(Val) in the mitochondrion. valyl-tRNA synthetase (EC 6.1.1.9), encoded by O75005. PMID 3294828.
- ATP + H2O + L-glutamyl-tRNA(Gln) + L-glutamine → ADP + H+ + L-glutamate + phosphate + Gln-tRNA(Gln) in the mitochondrion. Glutamyl-tRNA(Gln) amidotransferase subunit B, mitochondrial (Glu-AdT subunit B) (EC 6.3.5.-) (Cytochrome c oxidase assembly factor PET112), encoded by Q9UT77. added after new annotation (PR #142) | model.S(606,3523) curated (PR #222)
- ATP + L-glutamate + tRNA(Glu) → AMP + diphosphate + Glu-tRNA(Glu) in the mitochondrion. glutamyl-tRNA synthetase (EC 6.1.1.17), encoded by Q9HDX9. PMID 7607232.
- ATP + L-proline + tRNA(Pro) → AMP + diphosphate + Pro-tRNA(Pro) in the mitochondrion. L-proline:tRNA(Pro) ligase (AMP-forming) (EC 6.1.1.15), encoded by O13969 or O74765. added after new annotation (PR #142)
- H2O + Glycyl-tRNA(Ala) ⇌ H+ + L-glycine + tRNA(Ala) in the cytosol. D-aminoacyl-tRNA deacylase (DTD) (EC 3.1.1.96) (D-tyrosyl-tRNA(Tyr) deacylase) (Gly-tRNA(Ala) deacylase) (EC 3.1.1.-), encoded by O14274. added after new annotation (PR #142) | model.S(601,3584) curated (PR #222)
- ATP + L-glycine + tRNA(Gly) → AMP + diphosphate + Gly-tRNA(Gly) in the cytosol. glycyl-tRNA synthetase (EC 6.1.1.14), encoded by Q10179 or O43011 or O13969 or O74765. PMID 10874035.
- H2O + D-tyrosyl-tRNA(Tyr) ⇌ H+ + tRNA(Tyr) + D-tyrosine in the cytosol. D-aminoacyl-tRNA deacylase (DTD) (EC 3.1.1.96) (D-tyrosyl-tRNA(Tyr) deacylase) (Gly-tRNA(Ala) deacylase) (EC 3.1.1.-), encoded by O14274. added after new annotation (PR #142)
- ATP + L-tyrosine + tRNA(Tyr) → AMP + diphosphate + Tyr-tRNA(Tyr) in the cytosol. tyrosyl-tRNA synthetase (EC 6.1.1.1), encoded by O14055. PMID 8509419.
- ATP + L-arginine + tRNA(Arg) → AMP + Arg-tRNA(Arg) + diphosphate in the cytosol. arginyl-tRNA synthetase (EC 6.1.1.19), encoded by O74781.
- Arg-tRNA(Arg) + generic protein ⇌ H+ + tRNA(Arg) + L-Arginyl-protein in the cytosol. L-arginyl-tRNA(Arg):protein arginyltransferase (EC 2.3.2.8), encoded by O14133. added after new annotation (PR #142)